One subsystem of NCI_H226 (SysBioChalmers/EnzymeConstrained_humanModels), a genome-scale metabolic model of Homo sapiens: 15 reactions and 369 genes.

reaction | equation | compartment | EC | gene rule | PMID
Carboxylesterase | cocaine + H2O -> benzoate + ecgonine-methyl ester + H+ | cytosol | 3.1.1.1, 3.1.1.84, 3.1.1.56 | CES2 | -
HMR_8645 | cocaine + H2O -> benzoate + ecgonine-methyl ester + H+ | endoplasmic reticulum | 3.1.1.84 | CES2 | -
HMR_9474 | hippurate + SAM -> O-methylhippurate + SAH | cytosol | 2.1.1.6 | COMT or LRRC51 or TOMT | 4436409
GTP:5-Hydroxy-L-Lysine O-Phosphotransferase | GTP + L-hydroxylysine <-> GDP + 5-Phosphonooxy-L-lysine | cytosol | 2.7.1.81 | HYKK | -
5-Phosphonooxy-L-Lysine Phospho-Lyase | H2O + 5-Phosphonooxy-L-lysine -> 2-aminoadipate 6-semialdehyde + H+ + NH3 + Pi | cytosol | 4.2.3.134 | PHYKPL | -
HMR_9571 | gamma-glutamyl-beta-cyanoalanine + H2O -> glutamate + H+ + L-3-cyanoalanine | extracellular | 2.3.2.2 | GGT5 or GGTLC3 | 1968061
HMR_9572 | glutamate + 2 H+ + L-3-cyanoalanine -> CO2 + gamma-glutamyl-3-aminopropiononitrile + H2O | extracellular | 2.3.2.2 | GGT5 or GGTLC3 | 1968061
HMR_9488 | 2 [phosphorylase B] + 4 ATP -> [phosphorylase A] + 4 ADP | cytosol | 2.7.11.19 | PHKA2 or CALM2 or PHKG2 or CALM3 or CALM1 | -
HMR_9489 | [phosphorylase A] + 4 H2O -> 2 [phosphorylase B] + 4 Pi | cytosol | 3.1.3.17 | - | -
HMR_9493 | m00190c + ATP -> [myosin light chain]-phosphate + ADP | cytosol | 2.7.11.18 | MYLK or MYLK2 or OBSL1 | -
HMR_9494 | [myosin light chain]-phosphate + H2O -> m00190c + Pi | cytosol | 3.1.3.53 | - | -
HMR_9516 | [pyruvate dehydrogenase (acetyl transferring)]-phosphate + H2O -> [pyruvate dehydrogenase (acetyl transferring)] + Pi | cytosol | 3.1.3.43 | PDP1 or PDP2 | -
HMR_9517 | [pyruvate dehydrogenase (acetyl transferring)] + ATP -> [pyruvate dehydrogenase (acetyl transferring)]-phosphate + ADP + H+ | cytosol | 2.7.11.2 | PDK2 or PDK1 | -
HMR_9577 | [protein] + ATP -> ADP + phosphoprotein | cytosol | 2.7.11.1, 2.7.11.8, 2.7.11.9, 2.7.11.10, 2.7.11.11, 2.7.11.12, 2.7.11.13, 2.7.11.17, 2.7.11.21, 2.7.11.22, 2.7.11.24, 2.7.11.25, 2.7.11.30, 2.7.12.1, 2.7.12.2 | (TGFBR1 and TGFBR2) or (IKBKB and CHUK) or (CSNK2A2 and CSNK2A1) or (CDK8 and CDK19) or (RAF1 and BRAF) or CAMKK1 or MAP3K14 or MAP3K9 or CDKL3 or MARK4 or CDK11A or DYRK4 or MAP4K3 or MAP4K5 or CLK1 or VRK2 or MAP2K3 or DAPK2 or TRIO or MAPK9 or EIF2AK2 or CDK14 or CAMK2B or RIOK2 or CDK17 or WNK1 or HIPK2 or PKN2 or MAP2K4 or SLK or CDK13 or PRKCZ or ROCK1 or MAST4 or MAPK6 or CSNK2A2 or CAMK2A or MAP4K4 or RPS6KA2 or PRKACA or SPEG or MARK2 or STK10 or MAP3K13 or NUAK1 or MARK3 or MAP2K7 or ARAF or MKNK1 or MOK or STK17B or ULK2 or MAP3K4 or MAST2 or EIF2AK1 or NLK or AURKA or MAPKAPK5 or MAP3K20 or MAP3K1 or MYO3A or SRPK1 or CDC7 or MKNK2 or MAPK1 or CDKL1 or VRK1 or STK4 or CSNK2A1 or RIOK3 or PIM2 or CDK16 or STK24 or MAPK3 or SGK3 or RIPK2 or STK3 or DMPK or VRK3 or AURKC or DYRK1B or AKT2 or PRKD2 or CDK6 or PRKAG2 or LIMK1 or TESK1 or MAPK8 or BMPR1A or MAP3K8 or RPS6KB1 or PRKAR1A or HIPK3 or CAMKK2 or MAPK14 or STK38 or CILK1 or PRP4K or TTK or CERT1 or CLK4 or CSNK1A1 or PRKAR2A or NEK11 or MAPKAPK3 or NEK4 or ACVR1 or STK16 or PASK or STK25 or PRKD3 or AAK1 or AKT3 or CDK18 or NEK2 or RPS6KA1 or STK11 or SGK1 or NEK6 or NEK9 or MASTL or ACVR2A or CIT or PKN1 or CDK2 or RIOK1 or GTF2F1 or STK35 or WNK4 or PRKCG or MAP2K2 or DYRK2 or PKMYT1 or EIF2AK4 or PRKCSH or PAK4 or MAP3K10 or LATS1 or PRKAB2 or PRKAA1 or DSTYK or CSNK1G2 or CDK7 or IRAK2 or CAMK1 or ROCK2 or STK26 or TAOK3 or SRPK2 or MAP3K7 or CDK4 or ACVR1B or NEK3 or RPS6KC1 or CDK9 or PRPF4 or PIM1 or RIPK1 or NEK1 or MAP2K5 or ENSG00000137843 or BMP2K or MAP3K12 or TSSK4 or ULK3 or PDPK1 or MINK1 or CSNK1D or AKT1 or PLK4 or MAP3K6 or PRKACB or DYRK3 or MAP3K21 or CDC42BPA or CAMK2D or PLK2 or TLK2 or CASK or TAF1 or CAMK2G or PAK1 or ATM or CHEK1 or TAOK2 or LATS2 or CSNK1G3 or NEK7 or UHMK1 or CAMK4 or STK32B or PRKCA or LRRK1 or TNIK or CDK20 or MAPK13 or BUB1B or SMG1 or DYRK1A or PINK1 or PSKH1 or PKN3 or TAOK1 or SIK3 or NEK8 or RPS6KA4 or MAPKAPK2 or HIPK1 or STK36 or NUAK2 or PRKCI or SNRK or PRKCD or STK17A or CDK5 or FASTK or WNK2 or MELK or STK32C or ILK or WEE1 or MAPK7 or PLK1 or CDK12 or DAPK3 or ULK4 or MAP4K2 or PBK or MLKL or MAP2K1 or CSNK1G1 or BUB1 or MAP3K2 or SIK2 or CDK1 or DCLK2 or PRKCE or CDC42BPG or EIF2AK3 or TP53RK or OXSR1 or MAP3K11 or PLK3 or ATR or RPS6KB2 or CLK2 or ULK1 or RPS6KA3 or ERN1 or GAK or AURKB or CLK3 or PAK2 or MAPK15 or LIMK2 or CAMK1D or TBK1 or CHEK2 or PRKX or IRAK1 or PRKD1 or CDK10 or MAPK11 or BCR or MAPK12 or PRKAR1B or PIK3R4 or DAPK1 or MAP3K5 or IRAK4 or PIM3 or TLK1 or STK39 or CDC42BPB or MAP3K3 or BMPR2 or WHR1 or CSNK2B or STK38L or CSNK1E or CDK11B or CDK3 or PRKDC or IKBKE | -
HMR_9578 | H2O + phosphoprotein -> [protein] + Pi | cytosol | 3.1.3.16 | (PPP3CA and PPP3R1) or (PPP2R1A and PPP2CA) or (PPP2CB and PPP2R1A and PPP2R2A) or PPP5C or PHLPP2 or CTDP1 or PPP2R3A or PPP2R2C or DUSP12 or PHLPP1 or SSH1 or PPM1F or CDKN3 or PPM1A or PPP3CB or DUSP3 or PTPMT1 or DUSP16 or EPM2A or DUSP22 or PPM1G or PPP6C or PPP1R3C or DUSP1 or DUSP4 or PPP3CC or RPAP2 or STYXL1 or ILKAP or PPP2R1B or PPM1B or DUSP5 or DUSP6 or SSH2 or DUSP11 or CTDSP1 or CTDSPL or PPP4C or PPP2R2B or DUSP2 or DUSP23 or SSU72 or PPM1K or DUSP7 or PPM1M or UBLCP1 or DUSP18 or ENSG00000167393 or PPM1D or PPP1CA or SSH3 or CTDSP2 or PPP1R2 or DUSP8 or PPP1CC or DUSP28 or PPP1CB or PGAM5 or DUSP14 | -

Subsystem: Isolated